One subsystem of KBase model GCF_000177615.2, a genome-scale metabolic model of Candidatus Protofrankia datiscae: 3 reactions and 6 genes.
The model file names no subsystems; reactions are grouped by the subsystem or pathway that their identifiers have in BiGG, VMH, KEGG or MetaCyc, so a group may be only a fragment of its pathway.

reaction | equation | compartment | EC | gene rule | PMID
L-cysteinylglycine dipeptidase | H2O + Cys-Gly <-> Glycine + L-Cysteine | cytosol | 3.4.11.1, 3.4.11.2, 3.4.11.23 | (FSYMDG_RS19395 and FSYMDG_RS10990) or (FSYMDG_RS04165 and FSYMDG_RS15875) or FSYMDG_RS07315 | -
glutathione gamma-glutamylaminopeptidase | L-Glutamate + Cys-Gly -> H2O + GSH | cytosol | 2.3.2.2, 3.4.19.13 | - | -
Glutathione:hydrogen-peroxide oxidoreductase | H2O2 + 2 GSH -> 2 H2O + Oxidized glutathione | cytosol | 1.11.1.9 | FSYMDG_RS06350 | -

Genes: FSYMDG_RS19395, FSYMDG_RS10990, FSYMDG_RS04165, FSYMDG_RS15875, FSYMDG_RS07315, FSYMDG_RS06350

Subsystem: Glutathione metabolism